Reactions with no subsystem in Micavibrio aeruginosavorus (strain ARL-13) (part 3 of 4)
Subsystem of Path2Models BMID000000140406, a genome-scale metabolic model of Micavibrio aeruginosavorus (strain ARL-13). It holds 505 reactions and 272 genes.

- H(+) + a quinone + NADPH ⇌ a quinol + NADP(+) in the intracellular. NADPH:quinone oxidoreductase (EC 1.6.5.10, 1.6.5.2), encoded by MetaCyc_GJBW_1664_MONOMER.
- H(+) + NADPH + succinyl-CoA ⇌ CoA + 4-oxobutanoate + NADP(+) in the intracellular. MNXR63636_i (EC 1.2.1.76), encoded by MetaCyc_GJBW_105_MONOMER.
- H2O + (S)-2,3,4,5-tetrahydrodipicolinate(2-) + succinyl-CoA ⇌ CoA + L-2-succinylamino-6-oxoheptanedioate(3-) in the intracellular. MNXR64196_i (EC 2.3.1.117), encoded by MetaCyc_GJBW_2397_MONOMER.
- a cis-delta17-C36:1-[acp] + a malonyl-[acp] ⇌ a cis-delta19-3-oxo-C38:1-[acp] + CO(2) + holo-[acyl-carrier protein] in the intracellular. MNXR64009_i (EC 2.3.1.41), encoded by MetaCyc_GJBW_879_MONOMER or MetaCyc_GJBW_999_MONOMER or MetaCyc_GJBW_2314_MONOMER.
- a cis-delta11-3-oxo-C30:1-[acp] + CO(2) + holo-[acyl-carrier protein] ⇌ a cis-delta9-C28:1-[acp] + a malonyl-[acp] in the intracellular. MNXR64020_i (EC 2.3.1.41), encoded by MetaCyc_GJBW_879_MONOMER or MetaCyc_GJBW_999_MONOMER or MetaCyc_GJBW_2314_MONOMER.
- a cis-delta5-C24:1-[acp] + a malonyl-[acp] ⇌ a cis-delta7-3-oxo-C26:1-[acp] + CO(2) + holo-[acyl-carrier protein] in the intracellular. MNXR64045_i (EC 2.3.1.41), encoded by MetaCyc_GJBW_879_MONOMER or MetaCyc_GJBW_999_MONOMER or MetaCyc_GJBW_2314_MONOMER.
- a cis-delta11-C30:1-[acp] + a malonyl-[acp] ⇌ a cis-delta13-3-oxo-C32:1-[acp] + CO(2) + holo-[acyl-carrier protein] in the intracellular. MNXR64034_i (EC 2.3.1.41), encoded by MetaCyc_GJBW_879_MONOMER or MetaCyc_GJBW_999_MONOMER or MetaCyc_GJBW_2314_MONOMER.
- a cis-delta13-C32:1-[acp] + a malonyl-[acp] ⇌ a cis-delta15-3-oxo-C34:1-[acp] + CO(2) + holo-[acyl-carrier protein] in the intracellular. MNXR64047_i (EC 2.3.1.41), encoded by MetaCyc_GJBW_879_MONOMER or MetaCyc_GJBW_999_MONOMER or MetaCyc_GJBW_2314_MONOMER.
- a cis-docos-3-enoyl-[acp] + a malonyl-[acp] ⇌ a cis-delta5-3-oxo-C24:1-[acp] + CO(2) + holo-[acyl-carrier protein] in the intracellular. MNXR64038_i (EC 2.3.1.41), encoded by MetaCyc_GJBW_879_MONOMER or MetaCyc_GJBW_999_MONOMER or MetaCyc_GJBW_2314_MONOMER.
- CO(2) + an acetoacetyl-[acp] + holo-[acyl-carrier protein] ⇌ acetyl-[acyl-carrier protein] + a malonyl-[acp] in the intracellular. MNXR47463_i (EC 2.3.1.41), encoded by MetaCyc_GJBW_1097_MONOMER.
- a 3-oxo-petroslinoyl-[acp] + CO(2) + holo-[acyl-carrier protein] ⇌ a Δ4-hexadecenoyl-[acp] + a malonyl-[acp] in the intracellular. MNXR37790_i, no gene assigned.
- a 3-oxo-cis-vaccenoyl-[acp] + CO(2) + holo-[acyl-carrier protein] ⇌ a palmitoleoyl-[acp] + a malonyl-[acp] in the intracellular. MNXR36778_i (EC 2.3.1.179), no gene assigned.
- H(+) + holo-[acyl-carrier protein] + malonyl-CoA ⇌ CoA + a malonyl-[acp] in the intracellular. MNXR62017_i (EC 2.3.1.39), encoded by MetaCyc_GJBW_2307_MONOMER.
- H(+) + formate ⇌ CO(2) + H2 in the intracellular. R09094, no gene assigned.
- CoA + 3-methyl-2-oxobutanoate + NAD(+) ⇌ NADH(2-) + CO(2) + isobutyryl-CoA in the intracellular. 3-methyl-2-oxobutanoate:NAD+ oxidoreductase (CoA-mehtylpropanoylating) (EC 1.2.1.25), encoded by MetaCyc_GJBW_1995_MONOMER.
- H(+) + a 2(R)-hydroperoxy fatty acid ⇌ CO(2) + H2O + fatty aldehyde in the intracellular. MNXR63219_i, no gene assigned.
- CO(2) + crotonoyl-CoA(4-) + a reduced electron-transfer flavoprotein ⇌ an oxidized electron-transfer flavoprotein + glutaryl-CoA(5-) in the intracellular. MNXR20414_i (EC 1.3.8.6), encoded by MetaCyc_GJBW_984_MONOMER.
- crotonoyl-CoA(4-) + a reduced electron-transfer flavoprotein ⇌ an oxidized electron-transfer flavoprotein + butanoyl-CoA in the intracellular. MNXR20180_i (EC 1.3.8.1), no gene assigned.
- an oxidized electron-transfer flavoprotein + glutaryl-CoA(5-) ⇌ a reduced electron-transfer flavoprotein + trans-glutaconyl-CoA in the intracellular. MNXR20413_i (EC 1.3.8.-), encoded by MetaCyc_GJBW_984_MONOMER.
- an oxidized electron-transfer flavoprotein + 2-methylbutanoyl-CoA ⇌ a reduced electron-transfer flavoprotein + 2-methylbut-2-enoyl-CoA in the intracellular. MNXR36760_i (EC 1.3.8.5), no gene assigned.
- H2O + 2-methylbut-2-enoyl-CoA ⇌ 2-methyl-3-hydroxybutyryl-CoA in the intracellular. MNXR64201_i (EC 4.2.1.17), encoded by MetaCyc_GJBW_886_MONOMER or MetaCyc_GJBW_978_MONOMER or MetaCyc_GJBW_2380_MONOMER.
- H(+) + NADH(2-) + 2-methylacetoacetyl-CoA(4-) ⇌ 2-methyl-3-hydroxybutyryl-CoA + NAD(+) in the intracellular. MNXR61443_i (EC 1.1.1.178), encoded by MetaCyc_GJBW_861_MONOMER.
- H(+) + NADH(2-) + bicarbonate + propanoyl-CoA ⇌ CoA + H2O + 2-methyl-3-oxopropanoate + NAD(+) in the intracellular. MNXR61460_i (EC 1.2.1.27), encoded by MetaCyc_GJBW_313_MONOMER.
- H(+) + NADH(2-) + bicarbonate + propanoyl-CoA ⇌ CoA + H2O + NAD(+) + (S)-methylmalonate semialdehyde in the intracellular. MNXR62331_i (EC 1.2.1.27), no gene assigned.
- (R)-methylmalonate-semialdehyde ⇌ (S)-methylmalonate semialdehyde in the intracellular. RXN-14056, no gene assigned.
- DNA + NAD(+) + (deoxynucleotides)(m) ⇌ AMP + beta-nicotinamide D-ribonucleotide + (deoxynucleotides)(m) in the intracellular. MNXR61938_i (EC 6.5.1.2), encoded by MetaCyc_GJBW_1885_MONOMER.
- 2 H2O + L-1-piperideine-6-carboxylate + NAD(+) ⇌ H(+) + NADH(2-) + L-2-aminoadipate in the intracellular. MNXR23091_i (EC 1.2.1.-), encoded by MetaCyc_GJBW_1668_MONOMER.
- H2O + NAD(+) + a primary alcohol ⇌ H(+) + NADH(2-) + alkyl hydroperoxide in the intracellular. MNXR62107_i (EC 1.8.1.-), encoded by MetaCyc_GJBW_507_MONOMER.
- [protein]-disulfide + H2O + a primary alcohol ⇌ alkyl hydroperoxide + 2 peptidyl-cysteine in the intracellular. MNXR61450_i (EC 1.11.1.15), encoded by MetaCyc_GJBW_508_MONOMER.
- thioredoxin + alkyl hydroperoxide ⇌ thioredoxin disulfide + H2O + a primary alcohol in the intracellular. MNXR63926_i (EC 1.11.1.15), encoded by MetaCyc_GJBW_508_MONOMER.
- H2O + glycerol 1-phosphodiester ⇌ H(+) + sn-glycerol 3-phosphate(2-) + a primary alcohol in the intracellular. Glycerophosphodiester glycerophosphohydrolase (EC 3.1.4.46), encoded by MetaCyc_GJBW_1100_MONOMER.
- L-glutamine residue + sn-glycerol 3-phosphate(2-) ⇌ an ubiquinol + glycerone phosphate in the intracellular. MNXR63900_i (EC 1.1.5.3), encoded by MetaCyc_GJBW_609_MONOMER.
- (S)-dihydroorotate + L-glutamine residue ⇌ an ubiquinol + orotate in the intracellular. MNXR63948_i (EC 1.3.5.2, 1.3.99.11), encoded by MetaCyc_GJBW_741_MONOMER.
- 2 a reduced c-type cytochrome + L-glutamine residue ⇌ an ubiquinol + 2 ferricytochrome c in the intracellular. MNXR61449_i (EC 1.10.2.2), encoded by MetaCyc_GJBW_1674_MONOMER.
- succinate(2-) + L-glutamine residue ⇌ an ubiquinol + fumarate(2-) in the intracellular. MNXR64189_i (EC 1.3.5.1), encoded by MetaCyc_GJBW_1921_MONOMER or MetaCyc_GJBW_1923_MONOMER.
- H(+) + an ubiquinol + (S)-1-pyrroline-5-carboxylate ⇌ L-proline + L-glutamine residue in the intracellular. MNXR63984_i, encoded by MetaCyc_GJBW_209_MONOMER.
- beta-D-glucose + L-glutamine residue ⇌ an ubiquinol + D-glucono-1,5-lactone in the intracellular. MNXR61961_i (EC 1.1.5.2), no gene assigned.
- H(+) + an ubiquinol + S-adenosyl-L-homocysteine ⇌ S-adenosyl-L-methionine + a demethylated ubiquinol in the intracellular. MNXR21696_i (EC 2.1.1.64), encoded by MetaCyc_GJBW_1435_MONOMER.
- H(+) + S-adenosyl-L-homocysteine + 5'-deoxyadenosine + L-methionine zwitterion + an unsulfurated sulfur acceptor + 2-methylthio-N-6-isopentyl adenosine-37 tRNA ⇌ 2 S-adenosyl-L-methionine + N-6-isopentyl adenosine-37 tRNA + S-sulfanyl-[acceptor] in the intracellular. MNXR49860_i (EC 2.8.1.-), encoded by MetaCyc_GJBW_1125_MONOMER or MetaCyc_GJBW_1922_MONOMER.
- an L-cysteine desulfurase + S-sulfanyl-[acceptor] ⇌ an [L-cysteine desulfurase]-S-sulfanyl-L-cysteine + a sulfur acceptor in the intracellular. MNXR49618_i, encoded by MetaCyc_GJBW_1232_MONOMER or MetaCyc_GJBW_2067_MONOMER.
- AMP + an L-cysteine desulfurase + a thiocarboxy-adenylated-[ThiS-Protein] ⇌ an [L-cysteine desulfurase]-S-sulfanyl-L-cysteine + a carboxy-adenylated-[ThiS sulfur-carrier protein] in the intracellular. MNXR22265_i, no gene assigned.
- L-cysteine zwitterion + an L-cysteine desulfurase ⇌ L-alanine zwitterion + an [L-cysteine desulfurase]-S-sulfanyl-L-cysteine in the intracellular. MNXR24160_i (EC 2.8.1.7), encoded by MetaCyc_GJBW_1232_MONOMER or MetaCyc_GJBW_2067_MONOMER.
- L-cysteine zwitterion + a [ThiI sulfur-carrier protein]-L-cysteine ⇌ a [ThiI sulfur-carrier protein]-S-sulfanylcysteine + L-alanine zwitterion in the intracellular. MNXR49832_i (EC 2.8.1.7), encoded by MetaCyc_GJBW_1232_MONOMER or MetaCyc_GJBW_2067_MONOMER.
- a ThiI sulfur-carrier protein + AMP + a thiocarboxy-adenylated-[ThiS-Protein] ⇌ a [ThiI sulfur-carrier protein]-S-sulfanylcysteine + a carboxy-adenylated-[ThiS sulfur-carrier protein] in the intracellular. MNXR24016_i, no gene assigned.
- H(+) + L-cysteine zwitterion + a sulfur acceptor ⇌ L-alanine zwitterion + S-sulfanyl-[acceptor] in the intracellular. MNXR62633_i (EC 2.8.1.7), encoded by MetaCyc_GJBW_1232_MONOMER or MetaCyc_GJBW_2067_MONOMER.
- 2 H(+) + an epoxyqueuosine34 in tRNA + adenine + L-methionine zwitterion ⇌ a 7-aminomethyl-7-deazaguanosine34 in tRNA + S-adenosyl-L-methionine in the intracellular. MNXR24120_i (EC 2.4.99.17), no gene assigned.
- 7-ammoniomethyl-7-deazaguanine + a guanine34 in tRNA ⇌ a 7-aminomethyl-7-deazaguanosine34 in tRNA + guanine in the intracellular. MNXR63854_i (EC 2.4.2.29), encoded by MetaCyc_GJBW_1064_MONOMER.
- H(+) + queuine + a guanine34 in tRNA ⇌ guanine + queuosine at position 34 of a tRNA in the intracellular. MNXR62085_i (EC 2.4.2.29), encoded by MetaCyc_GJBW_1064_MONOMER.
- an epoxyqueuosine34 in tRNA ⇌ queuosine at position 34 of a tRNA in the intracellular. MNXR49556_i, no gene assigned.
- 3 H(+) + 3 5'-S-methyl-5'-thioadenosine + (S,S,S)-nicotianamine trizwitterion ⇌ 3 S-adenosyl-L-methionine in the intracellular. S-adenosyl-L-methionine:S-adenosyl-L-methionine 3-amino-3-carboxypropyltransferase (EC 2.5.1.43), encoded by MetaCyc_GJBW_1789_MONOMER.
- H(+) + S-adenosyl-L-homocysteine + ubiquinol-10 ⇌ S-adenosyl-L-methionine + 3-demethylubiquinol-10 in the intracellular. MNXR23725_i (EC 2.1.1.64), encoded by MetaCyc_GJBW_1435_MONOMER.
- H(+) + S-adenosyl-L-homocysteine + ubiquinol-8 ⇌ S-adenosyl-L-methionine + 3-demethylubiquinol-8 in the intracellular. MNXR1632_i (EC 2.1.1.64), encoded by MetaCyc_GJBW_1435_MONOMER.
- H(+) + ubiquinol-7 + S-adenosyl-L-homocysteine ⇌ S-adenosyl-L-methionine + 3-demethylubiquinol-7 in the intracellular. MNXR23718_i (EC 2.1.1.64), no gene assigned.
- H(+) + S-adenosyl-L-homocysteine + ubiquinol-9 ⇌ S-adenosyl-L-methionine + 3-demethylubiquinol-9 in the intracellular. MNXR35271_i (EC 2.1.1.64), no gene assigned.
- H(+) + S-adenosyl-L-homocysteine + ubiquinol-6 ⇌ S-adenosyl-L-methionine + 3-demethylubiquinol-6 in the intracellular. MNXR13760_i (EC 2.1.1.64), encoded by MetaCyc_GJBW_1435_MONOMER.
- H(+) + S-adenosyl-L-homocysteine + menaquinol-8 ⇌ S-adenosyl-L-methionine + 2-demethylmenaquinol-8 in the intracellular. MNXR710_i (EC 2.1.1.163), encoded by MetaCyc_GJBW_916_MONOMER.
- H(+) + S-adenosyl-L-homocysteine + a phospholipid cyclopropane fatty acid ⇌ a phospholipid olefinic fatty acid + S-adenosyl-L-methionine in the intracellular. S-Adenosyl-L-methionine:unsaturated-phospholipid methyltransferase (cyclizing) (EC 2.1.1.79), encoded by MetaCyc_GJBW_896_MONOMER or MetaCyc_GJBW_2203_MONOMER or MetaCyc_GJBW_2205_MONOMER.
- H(+) + S-adenosyl-L-homocysteine + a protein L-β-isoaspartate α-methyl ester ⇌ S-adenosyl-L-methionine + a [protein]-L-β-isoaspartate in the intracellular. MNXR19361_i (EC 2.1.1.77), encoded by MetaCyc_GJBW_826_MONOMER.
- 5 H(+) + NADH(2-) + L-glutamine residue ⇌ 4 H(+) + an ubiquinol + NAD(+) in the intracellular. MNXR62045_i (EC 1.6.5.3), encoded by MetaCyc_GJBW_1351_MONOMER or MetaCyc_GJBW_1352_MONOMER or MetaCyc_GJBW_1354_MONOMER or MetaCyc_GJBW_1370_MONOMER or MetaCyc_GJBW_1360_MONOMER.
- H(+) + NADH(2-) + oxalatosuccinate(3-) ⇌ D-threo-isocitrate(3-) + NAD(+) in the intracellular. MNXR5767_i (EC 1.1.1.-, 1.1.1.41), encoded by MetaCyc_GJBW_1824_MONOMER.
- H2O + cis-aconitate(3-) ⇌ D-threo-isocitrate(3-) in the intracellular. MNXR444_i (EC 4.2.1.3), encoded by MetaCyc_GJBW_1806_MONOMER.
- citrate ⇌ D-threo-isocitrate(3-) in the intracellular. RXN-14047, encoded by MetaCyc_GJBW_1806_MONOMER.
- CoA + (S)-3-methyl-2-oxovalerate + NAD(+) ⇌ NADH(2-) + CO(2) + 2-methylbutanoyl-CoA in the intracellular. (S)-3-methyl-2-oxopentanoate:NAD+ 2-oxidoreductase (CoA-methylbutanoylating) (EC 1.2.1.-, 1.2.1.25), encoded by MetaCyc_GJBW_663_MONOMER.
- 2-methylbutanoyl-CoA + an [apo BCAA dehydrogenase E2 protein] N6-dihydrolipoyl-L-lysine ⇌ [lipoamide acyltransferase] N6-S-[2-methylbutanoyl]dihydrolipoyl-L-lysine + CoA in the intracellular. MNXR37192_i (EC 2.3.1.168), no gene assigned.
- (S)-3-methyl-2-oxovalerate + an [apo BCAA dehydrogenase E2 protein] N6-lipoyl-L-lysine ⇌ [lipoamide acyltransferase] N6-S-[2-methylbutanoyl]dihydrolipoyl-L-lysine + CO(2) in the intracellular. MNXR20554_i (EC 1.2.4.4), no gene assigned.
- NADH(2-) + H2O ⇌ (6S)-6beta-hydroxy-1,4,5,6-tetrahydronicotinamide adenine dinucleotide in the intracellular. MNXR22348_i, no gene assigned.
- NADH(2-) + H2O ⇌ (6R)-6beta-hydroxy-1,4,5,6-tetrahydronicotinamide adenine dinucleotide in the intracellular. MNXR22349_i, no gene assigned.
- H2O + octanal + NAD(+) ⇌ 2 H(+) + NADH(2-) + octanoate in the intracellular. MNXR20704_i (EC 1.2.1.3), encoded by MetaCyc_GJBW_1668_MONOMER.
- H(+) + NADH(2-) + a trans-Δ2-decenoyl-[acp] ⇌ a decanoyl-[acp] + NAD(+) in the intracellular. MNXR23951_i (EC 1.3.1.9), encoded by MetaCyc_GJBW_798_MONOMER.
- L-proline + a peptide ⇌ a L-prolyl peptide + H2O in the intracellular. MNXR61747_i (EC 3.4.11.5), encoded by MetaCyc_GJBW_1494_MONOMER.
- succinate(2-) + a menaquinone ⇌ a menaquinol + fumarate(2-) in the intracellular. MNXR52112_i (EC 1.3.5.4), encoded by MetaCyc_GJBW_1921_MONOMER.
- protoporphyrinogen(2-) + 3 a menaquinone ⇌ 3 a menaquinol + Protoporphyrin in the intracellular. MNXR63934_i (EC 1.3.5.3), no gene assigned.
- H2O + 2 ferricytochrome c + hydroxylamine ⇌ 5 H(+) + nitrite + 2 a reduced c-type cytochrome in the intracellular. MNXR61976_i (EC 1.7.2.-), no gene assigned.
- a reduced c-type cytochrome + an oxidized cytochrome c554 ⇌ a reduced cytochrome c554 + ferricytochrome c in the intracellular. MNXR63084_i, no gene assigned.
- 2 H2O + 4 ferricytochrome c ⇌ 4 a reduced c-type cytochrome + dioxygen in the intracellular. MNXR61914_i (EC 1.9.3.1), encoded by MetaCyc_GJBW_244_MONOMER or MetaCyc_GJBW_299_MONOMER or MetaCyc_GJBW_255_MONOMER or MetaCyc_GJBW_256_MONOMER.
- L-phenylalanine + 10-formyltetrahydrofolate(2-) + dioxygen ⇌ L-tyrosine zwitterion + 10-formyltetrahydrofolate-4a-carbinolamine: C20H21N7O8 in the intracellular. RXN-13907, encoded by MetaCyc_GJBW_271_MONOMER.
- 5,6,7,8-tetrahydrobiopterin + dioxygen + L-phenylalanine ⇌ 4a-hydroxytetrahydrobiopterin + L-tyrosine zwitterion in the intracellular. L-phenylalanine,tetrahydrobiopterin:oxygen oxidoreductase(4-hydroxylating) (EC 1.14.16.1), encoded by MetaCyc_GJBW_271_MONOMER.
- 10-formyltetrahydrofolate-4a-carbinolamine: C20H21N7O8 ⇌ q-10-formyldihydrofolate: C20H19N7O7 + H2O in the intracellular. RXN-13908, encoded by MetaCyc_GJBW_792_MONOMER.
- 2 Fe(2+) + 2 dioxygen ⇌ 2 Fe(3+) + 2 superoxide in the intracellular. MNXR22215_i, no gene assigned.
- H(+) + Fe(2+) + hydrogen peroxide ⇌ Fe(3+) + H2O + hydroxyl in the intracellular. MNXR62621_i, no gene assigned.
- H(+) + 8-oxo-dGTP ⇌ dGTP(3-) + hydroxyl in the intracellular. MNXR62372_i, no gene assigned.
- H(+) + 8-oxo-GTP ⇌ GTP + hydroxyl in the intracellular. MNXR62371_i, no gene assigned.
- 2 H(+) + 2 superoxide ⇌ hydrogen peroxide + dioxygen in the intracellular. superoxide:superoxide oxidoreductase (EC 1.15.1.1), encoded by MetaCyc_GJBW_840_MONOMER.
- 2 H(+) + H2O + dioxygen + 4-Imidazolone-5-propanoate ⇌ NH4(+) + formate + 4-oxoglutaramate in the intracellular. MNXR63351_i, no gene assigned.
- H2O + formyl-L-methionyl peptide ⇌ H(+) + formate + methionyl peptide in the intracellular. Formyl-L-methionyl peptide amidohydrolase (EC 3.5.1.88), encoded by MetaCyc_GJBW_2403_MONOMER.
- H2O + formyl-isoglutamine ⇌ formate + L-isoglutamine in the intracellular. MNXR22864_i, no gene assigned.
- 4 H(+) + H2O + 4 porphobilinogen(1-) ⇌ 4 H(+) + 4 NH4(+) + hydroxymethylbilane in the intracellular. MNXR37222_i (EC 2.5.1.61), encoded by MetaCyc_GJBW_436_MONOMER.
- H2O + uroporphyrinogen III(8-) ⇌ hydroxymethylbilane in the intracellular. MNXR32575_i (EC 4.2.1.75), no gene assigned.
- 2 H(+) + carbamoyl phosphate(2-) + 2 ADP + phosphate ⇌ NH4(+) + 2 ATP + bicarbonate in the intracellular. R07641 (EC 6.3.4.16, 6.3.5.5), encoded by MetaCyc_GJBW_1586_MONOMER or MetaCyc_GJBW_1588_MONOMER.
- oxaloacetate + phosphate ⇌ bicarbonate + phosphoenolpyruvate in the intracellular. MNXR6776_i (EC 4.1.1.31), no gene assigned.
- H(+) + a carboxylated-biotinylated [BCCP dimer] + ADP + phosphate ⇌ ATP + bicarbonate + a biotinylated [BCCP dimer] in the intracellular. MNXR20175_i (EC 6.3.4.14), no gene assigned.
- H(+) + ADP + phosphate + malonyl-CoA ⇌ acetyl-CoA(4-) + ATP + bicarbonate in the intracellular. MNXR61852_i (EC 6.4.1.2), encoded by MetaCyc_GJBW_2261_MONOMER or MetaCyc_GJBW_139_MONOMER or MetaCyc_GJBW_1464_MONOMER or MetaCyc_GJBW_2260_MONOMER.
- CoA + β-ketovaleryl-CoA ⇌ acetyl-CoA(4-) + propanoyl-CoA in the intracellular. MNXR62625_i (EC 2.3.1.9), encoded by MetaCyc_GJBW_858_MONOMER or MetaCyc_GJBW_962_MONOMER.
- H2O + oxaloacetate + propanoyl-CoA ⇌ H(+) + CoA + (2S,3S)-2-methylcitrate(3-) in the intracellular. MNXR61478_i (EC 2.3.3.5), encoded by MetaCyc_GJBW_868_MONOMER.
- (Z)-but-2-ene-1,2,3-tricarboxylate + H2O ⇌ (2S,3S)-2-methylcitrate(3-) in the intracellular. MNXR33677_i (EC 4.2.1.79), encoded by MetaCyc_GJBW_872_MONOMER.
- CoA + 2-methylacetoacetyl-CoA(4-) ⇌ acetyl-CoA(4-) + propanoyl-CoA in the intracellular. MNXR62028_i (EC 2.3.1.9), encoded by MetaCyc_GJBW_858_MONOMER or MetaCyc_GJBW_962_MONOMER.
- CoA + acetoacetyl-CoA ⇌ 2 acetyl-CoA(4-) in the intracellular. MNXR61851_i (EC 2.3.1.9), encoded by MetaCyc_GJBW_858_MONOMER or MetaCyc_GJBW_962_MONOMER.
- a biotinylated [BCCP dimer] + malonyl-CoA ⇌ a carboxylated-biotinylated [BCCP dimer] + acetyl-CoA(4-) in the intracellular. MNXR63875_i (EC 6.4.1.2), encoded by MetaCyc_GJBW_139_MONOMER or MetaCyc_GJBW_1464_MONOMER or MetaCyc_GJBW_2260_MONOMER.
- CoA + 3-oxo-5,6-dehydrosuberyl-CoA ⇌ acetyl-CoA(4-) + 2,3-dehydroadipyl-CoA in the intracellular. MNXR63950_i (EC 2.3.1.16, 2.3.1.n11), encoded by MetaCyc_GJBW_962_MONOMER.
- H2O + 2,3-dehydroadipyl-CoA ⇌ 3-hydroxyadipyl-CoA in the intracellular. MNXR63951_i (EC 4.2.1.17), encoded by MetaCyc_GJBW_886_MONOMER or MetaCyc_GJBW_978_MONOMER or MetaCyc_GJBW_2380_MONOMER.
- CoA + 3-oxoadipyl-CoA(5-) ⇌ acetyl-CoA(4-) + succinyl-CoA in the intracellular. MNXR63213_i (EC 2.3.1.174), encoded by MetaCyc_GJBW_962_MONOMER.
- ADP + phosphate + succinyl-CoA ⇌ CoA + succinate(2-) + ATP in the intracellular. MNXR64187_i (EC 6.2.1.5), encoded by MetaCyc_GJBW_649_MONOMER or MetaCyc_GJBW_651_MONOMER.
- H(+) + CoA + N(2)-(3-carboxylatopropionyl)-L-arginine(1-) ⇌ L-argininium(1+) + succinyl-CoA in the intracellular. MNXR61879_i (EC 2.3.1.109), no gene assigned.
- 2 a biotinylated [BCCP monomer] ⇌ a biotinylated [BCCP dimer] in the intracellular. MNXR22800_i, no gene assigned.
- H(+) + NH4(+) ⇌ NH4(+) in the intracellular. MNXR24226_i, no gene assigned.
- H(+) + 2-iminoacetate + H2O ⇌ NH4(+) + glyoxylate in the intracellular. MNXR62931_i (EC 1.4.3.19), no gene assigned.
- sn-glycerol 1-phosphate(2-) + a diacylglycerol prolipoprotein ⇌ a prolipoprotein + sn-glycerol 3-phosphate(2-) in the intracellular. MNXR63856_i, encoded by MetaCyc_GJBW_935_MONOMER.
- a prolipoprotein + H2O ⇌ a cleaved lipoprotein signal peptide + lipoprotein in the intracellular. MNXR61799_i (EC 3.4.23.36), encoded by MetaCyc_GJBW_2087_MONOMER.
- H(+) + thioredoxin + trioxidosulfanidosulfate(1-) + O-acetyl-L-serine zwitterion ⇌ thioredoxin disulfide + acetate + L-cysteine zwitterion + HSO(3)(-) in the intracellular. O3-acetyl-L-serine:thiosulfate 2-amino-2-carboxyethyltransferase (reducing, L-cysteine-forming) (EC 2.5.1.47, 2.5.1.49, 4.2.99.8), encoded by MICA_1618 or MICA_911 or MICA_1026.
- citrate ⇌ acetate + oxaloacetate in the intracellular. citrate oxaloacetate-lyase (forming acetate from the pro-S carboxymethyl group of citrate) (EC 4.1.3.6), encoded by MICA_1324.
- 2 H(+) + acetate + L-selenocysteine zwitterion ⇌ H(+) + O-acetyl-L-serine zwitterion + hydrogen selenide in the intracellular. O3-Acetyl-L-serine acetate-lyase (adding hydrogen sulfide) (EC 2.5.1.47), encoded by MetaCyc_GJBW_911_MONOMER or MetaCyc_GJBW_1026_MONOMER or MetaCyc_GJBW_1617_MONOMER.
- H(+) + acetate + L-methionine zwitterion ⇌ methanethiol + O-acetyl-L-homoserine zwitterion in the intracellular. O-acetyl-L-homoserine:methanethiol 3-amino-3-carboxypropyltransferase (EC 2.5.1.49, 4.2.99.10), encoded by MetaCyc_GJBW_1026_MONOMER.
- 1-methylthio-xylulose 5-phosphate: C6H11O7PS + 2 H(+) ⇌ 1-deoxy-D-xylulose 5-phosphate(2-) + methanethiol in the intracellular. RXN-14007, no gene assigned.
- thioredoxin + a protein-L-methionine-(S)-S-oxide ⇌ thioredoxin disulfide + H2O + L-methionine zwitterion in the intracellular. MNXR63596_i (EC 1.8.4.11), encoded by MetaCyc_GJBW_1914_MONOMER.
- H2O + a protein with N-terminal methionine ⇌ L-methionine zwitterion + a peptide in the intracellular. MNXR61744_i (EC 3.4.11.18), encoded by MetaCyc_GJBW_1781_MONOMER.
- thioredoxin + a protein-L-methionine-(R)-S-oxide ⇌ thioredoxin disulfide + H2O + L-methionine zwitterion in the intracellular. MNXR61474_i (EC 1.8.4.12), encoded by MetaCyc_GJBW_1924_MONOMER.
- thioredoxin + L-methionine (R)-S-oxide zwitterion ⇌ thioredoxin disulfide + H2O + L-methionine zwitterion in the intracellular. L-methionine:thioredoxin-disulfide S-oxidoreductase [L-methionine (R)-S-oxide-forming] (EC 1.8.4.14), encoded by MetaCyc_GJBW_1924_MONOMER.
- thioredoxin + ribonucleoside diphosphate ⇌ thioredoxin disulfide + H2O + 2'-deoxyribonucleoside diphosphate in the intracellular. 2'-Deoxyribonucleoside diphosphate:oxidized-thioredoxin 2'-oxidoreductase (EC 1.17.4.1), encoded by MetaCyc_GJBW_2364_MONOMER or MetaCyc_GJBW_2355_MONOMER.
- thioredoxin + ribonucleoside triphosphate ⇌ thioredoxin disulfide + H2O + 2'-deoxyribonucleoside triphosphate in the intracellular. 2'-Deoxyribonucleoside triphosphate:oxydized-thioredoxin 2'-oxidoreductase (EC 1.17.4.2), encoded by MetaCyc_GJBW_2364_MONOMER.
- thioredoxin ⇌ thioredoxin disulfide + 2 e(-) in the intracellular. MNXR64198_i, no gene assigned.
- polypeptide ⇌ a peptide in the intracellular. MNXR61808_i (EC 3.4.24.56), encoded by MetaCyc_GJBW_248_MONOMER or MetaCyc_GJBW_2092_MONOMER or MetaCyc_GJBW_2288_MONOMER.
- protein polypeptide chain ⇌ a peptide in the intracellular. MNXR61742_i (EC 3.4.11.15, 3.4.11.20, 3.4.11.21, 3.4.11.3, 3.4.11.6, 3.4.18.1, 3.4.21.-, 3.4.21.1, 3.4.21.10, 3.4.21.100, 3.4.21.102, 3.4.21.103, 3.4.21.106, 3.4.21.107, 3.4.21.108, 3.4.21.109, 3.4.21.112, 3.4.21.117, 3.4.21.118, 3.4.21.12, 3.4.21.19, 3.4.21.2, 3.4.21.20, 3.4.21.25, 3.4.21.26, 3.4.21.3, 3.4.21.34, 3.4.21.35, 3.4.21.36, 3.4.21.37, 3.4.21.39, 3.4.21.4, 3.4.21.48, 3.4.21.49, 3.4.21.50, 3.4.21.53, 3.4.21.57, 3.4.21.59, 3.4.21.61, 3.4.21.62, 3.4.21.63, 3.4.21.64, 3.4.21.65, 3.4.21.66, 3.4.21.67, 3.4.21.70, 3.4.21.71, 3.4.21.76, 3.4.21.78, 3.4.21.79, 3.4.21.80, 3.4.21.81, 3.4.21.82, 3.4.21.90, 3.4.21.91, 3.4.21.92, 3.4.21.93, 3.4.21.94, 3.4.21.96, 3.4.21.97, 3.4.21.99, 3.4.22.1, 3.4.22.10, 3.4.22.15, 3.4.22.16, 3.4.22.2, 3.4.22.25, 3.4.22.27, 3.4.22.3, 3.4.22.30, 3.4.22.31, 3.4.22.32, 3.4.22.33, 3.4.22.34, 3.4.22.35, 3.4.22.37, 3.4.22.38, 3.4.22.39, 3.4.22.41, 3.4.22.42, 3.4.22.43, 3.4.22.44, 3.4.22.46, 3.4.22.47, 3.4.22.48, 3.4.22.50, 3.4.22.51, 3.4.22.52, 3.4.22.6, 3.4.22.67, 3.4.22.7, 3.4.22.8, 3.4.23.1, 3.4.23.12, 3.4.23.16, 3.4.23.18, 3.4.23.19, 3.4.23.2, 3.4.23.20, 3.4.23.21, 3.4.23.22, 3.4.23.23, 3.4.23.24, 3.4.23.25, 3.4.23.26, 3.4.23.28, 3.4.23.29, 3.4.23.3, 3.4.23.30, 3.4.23.31, 3.4.23.32, 3.4.23.34, 3.4.23.40, 3.4.23.41, 3.4.23.42, 3.4.23.44, 3.4.23.47, 3.4.23.49, 3.4.23.5, 3.4.24.1, 3.4.24.11, 3.4.24.12, 3.4.24.15, 3.4.24.17, 3.4.24.18, 3.4.24.20, 3.4.24.21, 3.4.24.22, 3.4.24.23, 3.4.24.24, 3.4.24.25, 3.4.24.26, 3.4.24.27, 3.4.24.28, 3.4.24.29, 3.4.24.30, 3.4.24.31, 3.4.24.33, 3.4.24.34, 3.4.24.35, 3.4.24.36, 3.4.24.37, 3.4.24.38, 3.4.24.39, 3.4.24.40, 3.4.24.41, 3.4.24.42, 3.4.24.43, 3.4.24.44, 3.4.24.45, 3.4.24.46, 3.4.24.47, 3.4.24.48, 3.4.24.49, 3.4.24.50, 3.4.24.51, 3.4.24.52, 3.4.24.53, 3.4.24.54, 3.4.24.6, 3.4.24.60, 3.4.24.61, 3.4.24.62, 3.4.24.63, 3.4.24.65, 3.4.24.66, 3.4.24.67, 3.4.24.69, 3.4.24.72, 3.4.24.73, 3.4.24.74, 3.4.24.78, 3.4.24.81, 3.4.24.83, 3.4.24.85, 3.4.25.1, 5.3.4.1), encoded by MetaCyc_GJBW_400_MONOMER or MetaCyc_GJBW_2104_MONOMER or MetaCyc_GJBW_2333_MONOMER or MetaCyc_GJBW_1381_MONOMER or MetaCyc_GJBW_1380_MONOMER.